Lactobacillus pentosus strain RI-031 (Tjmoutinho/Lactobacillus): Starch and sucrose metabolism
Organism: Lactiplantibacillus pentosus
10 reactions and 14 genes.
The model file names no subsystems; reactions are grouped by the subsystem or pathway that their identifiers have in BiGG, VMH, KEGG or MetaCyc, so a group may be only a fragment of its pathway.

1. ATP:alpha-D-glucose-1-phosphate adenylyltransferase, EC 2.7.7.27
   ATP + Glucose-1-phosphate <=> PPi + ADPglucose  (cytosol)
   Genes: 1589_._20_._peg_._2587 and 1589_._20_._peg_._2588

2. alpha,alpha-Trehalose:orthophosphate beta-D-glucosyltransferase, EC 2.4.1.64
   Phosphate + TRHL <=> D-Glucose + beta-D-Glucose 1-phosphate  (cytosol)
   Genes: 1589_._20_._peg_._1007 or 1589_._20_._peg_._1363

3. Maltose:phosphate 1-beta-D-glucosyltransferase, EC 2.4.1.8
   Phosphate + Maltose <=> D-Glucose + beta-D-Glucose 1-phosphate  (cytosol)
   Genes: 1589_._20_._peg_._1007 or 1589_._20_._peg_._1363

4. alpha,alpha-Trehalose-6-phosphate phosphoglucohydrolase, EC 3.2.1.122, 3.2.1.93
   H2O + Trehalose 6-phosphate <=> D-Glucose + D-glucose-6-phosphate  (cytosol)
   Genes: 1589_._20_._peg_._375

5. Maltodextrin glucosidase (maltotriose), EC 2.4.1.8, 3.2.1.20
   H2O + Amylotriose <=> D-Glucose + Maltose  (cytosol)
   Genes: 1589_._20_._peg_._1356 or 1589_._20_._peg_._1373 or 1589_._20_._peg_._1376 or 1589_._20_._peg_._2670

6. maltose glucohydrolase, EC 3.2.1.20
   H2O + Maltose => 2 D-Glucose  (cytosol)
   Genes: (1589_._20_._peg_._1356 or 1589_._20_._peg_._1373 or 1589_._20_._peg_._1376 or 1589_._20_._peg_._2670) or 1589_._20_._peg_._2662

7. beta-D-Glucose 1-phosphate 1,6-phosphomutase, EC 5.4.2.6
   beta-D-Glucose 1-phosphate <=> beta-D-Glucose 6-phosphate  (cytosol)
   Genes: (1589_._20_._peg_._1239 or 1589_._20_._peg_._2581) or (1589_._20_._peg_._1239 or 1589_._20_._peg_._2581)

8. cellobiose glucohydrolase, EC 3.2.1.21
   H2O + CELB => 2 beta-D-Glucose  (cytosol)
   Genes: 1589_._20_._peg_._3539

9. 3-phospho-D-glyceroyl-phosphate:alpha-D-glucose-1-phosphate 6-phosphotransferase, EC 2.7.1.106
   H+ + Glucose-1-phosphate + 1,3-Bisphospho-D-glycerate <=> 3-Phosphoglycerate + alpha-D-glucose-1,6-biphosphate  (cytosol)
   Genes: 1589_._20_._peg_._1559

10. cellobiose glucohydrolase, EC 3.2.1.21, 3.2.1.74
   H2O + CELB => 2 D-Glucose  (cytosol)
   Genes: 1589_._20_._peg_._3539

Genes: 1589_._20_._peg_._1356, 1589_._20_._peg_._1373, 1589_._20_._peg_._1376, 1589_._20_._peg_._2670, 1589_._20_._peg_._2662, 1589_._20_._peg_._2587, 1589_._20_._peg_._2588, 1589_._20_._peg_._1007, 1589_._20_._peg_._1363, 1589_._20_._peg_._3539, 1589_._20_._peg_._1559, 1589_._20_._peg_._1239, 1589_._20_._peg_._2581, 1589_._20_._peg_._375